ecKmarx (ecModels, model): Transport reactions (diffusion) (part 2 of 2)
Organism: an organism that the file does not name
336 reactions and 104 genes.

- D-fructose [cytoplasm] => D-fructose [extracellular]. diffusion: D-fructose [e]<=>[c] (reversible), encoded by HGT1 [KLMA_10545] or HGT1 [KLMA_10546] or HGT1 [KLMA_10547] or HGT1 [KLMA_50032] or HXT14 [KLMA_80389] or HXT15 [KLMA_70003] or ITR2 [KLMA_80273] or KHT2 [KLMA_50360] or KHT2 [KLMA_50361] or KHT2 [KLMA_50362] or KLMA_20402 or KLMA_20580 or KLMA_70050 or LAC12 [KLMA_20830] or LAC12 [KLMA_30010] or LAC12 [KLMA_30728] or LAC12 [KLMA_80005] or PLT5 [KLMA_20638] or RAG1 [KLMA_50363] or RAG1 [KLMA_50364] or SNF3 [KLMA_60507] or STL1 [KLMA_30607] or STL1 [KLMA_60180] or TPO1 [KLMA_40096] or TPO3 [KLMA_20544] or ywtG [KLMA_70145] or ywtG [KLMA_80101].
- D-galactose [extracellular] => D-galactose [cytoplasm]. diffusion: D-galactose [e]<=>[c], encoded by HGT1 [KLMA_10545] or HGT1 [KLMA_10546] or HGT1 [KLMA_10547] or HGT1 [KLMA_50032] or HXT14 [KLMA_80389] or HXT15 [KLMA_70003] or ITR2 [KLMA_80273] or KHT2 [KLMA_50360] or KHT2 [KLMA_50361] or KHT2 [KLMA_50362] or KLMA_20402 or KLMA_20580 or KLMA_70050 or LAC12 [KLMA_20830] or LAC12 [KLMA_30010] or LAC12 [KLMA_30728] or LAC12 [KLMA_80005] or PLT5 [KLMA_20638] or RAG1 [KLMA_50363] or RAG1 [KLMA_50364] or SNF3 [KLMA_60507] or STL1 [KLMA_30607] or STL1 [KLMA_60180] or ywtG [KLMA_70145] or ywtG [KLMA_80101].
- D-galactose [cytoplasm] => D-galactose [extracellular]. diffusion: D-galactose [e]<=>[c] (reversible), encoded by HGT1 [KLMA_10545] or HGT1 [KLMA_10546] or HGT1 [KLMA_10547] or HGT1 [KLMA_50032] or HXT14 [KLMA_80389] or HXT15 [KLMA_70003] or ITR2 [KLMA_80273] or KHT2 [KLMA_50360] or KHT2 [KLMA_50361] or KHT2 [KLMA_50362] or KLMA_20402 or KLMA_20580 or KLMA_70050 or LAC12 [KLMA_20830] or LAC12 [KLMA_30010] or LAC12 [KLMA_30728] or LAC12 [KLMA_80005] or PLT5 [KLMA_20638] or RAG1 [KLMA_50363] or RAG1 [KLMA_50364] or SNF3 [KLMA_60507] or STL1 [KLMA_30607] or STL1 [KLMA_60180] or ywtG [KLMA_70145] or ywtG [KLMA_80101].
- D-glucose [extracellular] => D-glucose [cytoplasm]. diffusion: D-glucose [e]<=>[c], encoded by HGT1 [KLMA_10545] or HGT1 [KLMA_10546] or HGT1 [KLMA_10547] or HGT1 [KLMA_50032] or HXT14 [KLMA_80389] or HXT15 [KLMA_70003] or ITR2 [KLMA_80273] or KHT2 [KLMA_50360] or KHT2 [KLMA_50361] or KHT2 [KLMA_50362] or KLMA_20402 or KLMA_20580 or KLMA_70050 or LAC12 [KLMA_20830] or LAC12 [KLMA_30010] or LAC12 [KLMA_30728] or LAC12 [KLMA_80005] or PLT5 [KLMA_20638] or RAG1 [KLMA_50363] or RAG1 [KLMA_50364] or SNF3 [KLMA_60507] or STL1 [KLMA_30607] or STL1 [KLMA_60180] or TPO1 [KLMA_40096] or TPO3 [KLMA_20544] or ywtG [KLMA_70145] or ywtG [KLMA_80101].
- D-glucose [cytoplasm] => D-glucose [extracellular]. diffusion: D-glucose [e]<=>[c] (reversible), encoded by HGT1 [KLMA_10545] or HGT1 [KLMA_10546] or HGT1 [KLMA_10547] or HGT1 [KLMA_50032] or HXT14 [KLMA_80389] or HXT15 [KLMA_70003] or ITR2 [KLMA_80273] or KHT2 [KLMA_50360] or KHT2 [KLMA_50361] or KHT2 [KLMA_50362] or KLMA_20402 or KLMA_20580 or KLMA_70050 or LAC12 [KLMA_20830] or LAC12 [KLMA_30010] or LAC12 [KLMA_30728] or LAC12 [KLMA_80005] or PLT5 [KLMA_20638] or RAG1 [KLMA_50363] or RAG1 [KLMA_50364] or SNF3 [KLMA_60507] or STL1 [KLMA_30607] or STL1 [KLMA_60180] or TPO1 [KLMA_40096] or TPO3 [KLMA_20544] or ywtG [KLMA_70145] or ywtG [KLMA_80101].
- D-mannose [extracellular] => D-mannose [cytoplasm]. diffusion: D-mannose [e]<=>[c], encoded by HGT1 [KLMA_10545] or HGT1 [KLMA_10546] or HGT1 [KLMA_10547] or HGT1 [KLMA_50032] or HXT14 [KLMA_80389] or HXT15 [KLMA_70003] or ITR2 [KLMA_80273] or KHT2 [KLMA_50360] or KHT2 [KLMA_50361] or KHT2 [KLMA_50362] or KLMA_20402 or KLMA_20580 or KLMA_70050 or LAC12 [KLMA_20830] or LAC12 [KLMA_30010] or LAC12 [KLMA_30728] or LAC12 [KLMA_80005] or PLT5 [KLMA_20638] or RAG1 [KLMA_50363] or RAG1 [KLMA_50364] or SNF3 [KLMA_60507] or STL1 [KLMA_30607] or STL1 [KLMA_60180] or ywtG [KLMA_70145] or ywtG [KLMA_80101].
- D-mannose [cytoplasm] => D-mannose [extracellular]. diffusion: D-mannose [e]<=>[c] (reversible), encoded by HGT1 [KLMA_10545] or HGT1 [KLMA_10546] or HGT1 [KLMA_10547] or HGT1 [KLMA_50032] or HXT14 [KLMA_80389] or HXT15 [KLMA_70003] or ITR2 [KLMA_80273] or KHT2 [KLMA_50360] or KHT2 [KLMA_50361] or KHT2 [KLMA_50362] or KLMA_20402 or KLMA_20580 or KLMA_70050 or LAC12 [KLMA_20830] or LAC12 [KLMA_30010] or LAC12 [KLMA_30728] or LAC12 [KLMA_80005] or PLT5 [KLMA_20638] or RAG1 [KLMA_50363] or RAG1 [KLMA_50364] or SNF3 [KLMA_60507] or STL1 [KLMA_30607] or STL1 [KLMA_60180] or ywtG [KLMA_70145] or ywtG [KLMA_80101].
- D-xylose [extracellular] => D-xylose [cytoplasm]. diffusion: D-xylose [e]<=>[c], encoded by HGT1 [KLMA_10545] or HGT1 [KLMA_10546] or HGT1 [KLMA_10547] or HGT1 [KLMA_50032] or HXT14 [KLMA_80389] or HXT15 [KLMA_70003] or ITR2 [KLMA_80273] or KHT2 [KLMA_50360] or KHT2 [KLMA_50361] or KHT2 [KLMA_50362] or KLMA_20402 or KLMA_20580 or KLMA_70050 or LAC12 [KLMA_20830] or LAC12 [KLMA_30010] or LAC12 [KLMA_30728] or LAC12 [KLMA_80005] or PLT5 [KLMA_20638] or RAG1 [KLMA_50363] or RAG1 [KLMA_50364] or SNF3 [KLMA_60507] or STL1 [KLMA_30607] or STL1 [KLMA_60180] or ywtG [KLMA_70145] or ywtG [KLMA_80101].
- D-xylose [cytoplasm] => D-xylose [extracellular]. diffusion: D-xylose [e]<=>[c] (reversible), encoded by HGT1 [KLMA_10545] or HGT1 [KLMA_10546] or HGT1 [KLMA_10547] or HGT1 [KLMA_50032] or HXT14 [KLMA_80389] or HXT15 [KLMA_70003] or ITR2 [KLMA_80273] or KHT2 [KLMA_50360] or KHT2 [KLMA_50361] or KHT2 [KLMA_50362] or KLMA_20402 or KLMA_20580 or KLMA_70050 or LAC12 [KLMA_20830] or LAC12 [KLMA_30010] or LAC12 [KLMA_30728] or LAC12 [KLMA_80005] or PLT5 [KLMA_20638] or RAG1 [KLMA_50363] or RAG1 [KLMA_50364] or SNF3 [KLMA_60507] or STL1 [KLMA_30607] or STL1 [KLMA_60180] or ywtG [KLMA_70145] or ywtG [KLMA_80101].
- decanoate [cytoplasm] => decanoate [extracellular]. diffusion: decanoate [c]=>[e], encoded by NCE102 [KLMA_50482] or NDC1 [KLMA_40569] or POM34 [KLMA_30224] or SNL1 [KLMA_50469].
- decanoate [extracellular] => decanoate [cytoplasm]. diffusion: decanoate [c]=>[e] (reversible), encoded by NCE102 [KLMA_50482] or NDC1 [KLMA_40569] or POM34 [KLMA_30224] or SNL1 [KLMA_50469].
- decanoate [cytoplasm] => decanoate [mitochondrion]. diffusion: decanoate [c]=>[m], encoded by PEX3 [KLMA_60104].
- decanoate [mitochondrion] => decanoate [cytoplasm]. diffusion: decanoate [m]<=>[c], encoded by NCE102 [KLMA_50482].
- deoxycytidine [extracellular] => deoxycytidine [cytoplasm]. diffusion: deoxycytidine [e]<=>[c], encoded by FUN26 [KLMA_30234].
- deoxycytidine [cytoplasm] => deoxycytidine [extracellular]. diffusion: deoxycytidine [e]<=>[c] (reversible), encoded by FUN26 [KLMA_30234].
- dihydroxyacetone phosphate [cytoplasm] => dihydroxyacetone phosphate [mitochondrion]. diffusion: dihydroxyacetone phosphate [c]<=>[m], no gene assigned.
- dihydroxyacetone phosphate [mitochondrion] => dihydroxyacetone phosphate [cytoplasm]. diffusion: dihydroxyacetone phosphate [c]<=>[m] (reversible), no gene assigned.
- episterol [cytoplasm] => episterol [endoplasmic Reticulum]. diffusion: episterol[c]<=>[r], no gene assigned.
- episterol [endoplasmic Reticulum] => episterol [cytoplasm]. diffusion: episterol[c]<=>[r] (reversible), no gene assigned.
- ergosta-5,7,22,24(28)-tetraen-3beta-ol [cytoplasm] => ergosta-5,7,22,24(28)-tetraen-3beta-ol [endoplasmic Reticulum]. diffusion: ergosta-5,7,22,24(28)-tetraen-3beta-ol[c]<=>[r], no gene assigned.
- ergosta-5,7,22,24(28)-tetraen-3beta-ol [endoplasmic Reticulum] => ergosta-5,7,22,24(28)-tetraen-3beta-ol [cytoplasm]. diffusion: ergosta-5,7,22,24(28)-tetraen-3beta-ol[c]<=>[r] (reversible), no gene assigned.
- ergosterol [cytoplasm] => ergosterol [endoplasmic Reticulum]. diffusion: ergosterol [c]<=>[r], no gene assigned.
- ergosterol [endoplasmic Reticulum] => ergosterol [cytoplasm]. diffusion: ergosterol [c]<=>[r] (reversible), no gene assigned.
- ergosterol [cytoplasm] => ergosterol [extracellular]. diffusion: ergosterol [e]<=>[c] (reversible), encoded by ARV1 [KLMA_50573].
- ergosterol [extracellular] => ergosterol [cytoplasm]. diffusion: ergosterol [e]<=>[c], encoded by ARV1 [KLMA_50573].
- erythro-4-hydroxy-L-glutamic acid [mitochondrion] => erythro-4-hydroxy-L-glutamic acid [cytoplasm]. diffusion: erythro-4-hydroxy-L-glutamic acid [m]<=>[c], encoded by KLMA_60040.
- erythro-4-hydroxy-L-glutamic acid [cytoplasm] => erythro-4-hydroxy-L-glutamic acid [mitochondrion]. diffusion: erythro-4-hydroxy-L-glutamic acid [m]<=>[c] (reversible), encoded by KLMA_60040.
- ethanol [cytoplasm] => ethanol [mitochondrion]. diffusion: ethanol[c]<=>[m], no gene assigned.
- ethanol [mitochondrion] => ethanol [cytoplasm]. diffusion: ethanol[c]<=>[m] (reversible), no gene assigned.
- fecosterol [cytoplasm] => fecosterol [endoplasmic Reticulum]. diffusion: fecosterol [c]<=>[r], no gene assigned.
- fecosterol [endoplasmic Reticulum] => fecosterol [cytoplasm]. diffusion: fecosterol [c]<=>[r] (reversible), no gene assigned.
- formate [cytoplasm] => formate [mitochondrion]. diffusion: formate [c]<=>[m], encoded by KLMA_60040.
- formate [mitochondrion] => formate [cytoplasm]. diffusion: formate [m]=>[c], encoded by QCR9 [KLMA_30208].
- formate [cytoplasm] => formate [extracellular]. diffusion: formate [e]<=>[c] (reversible), encoded by GRP78 [KLMA_20691] or KLMA_60040 or KLMA_60323 or MCH1 [KLMA_20423] or SSA2 [KLMA_20459] or SSA3 [KLMA_80367] or SSB [KLMA_50592] or SSC1 [KLMA_10712] or SSQ1 [KLMA_50274].
- formate [extracellular] => formate [cytoplasm]. diffusion: formate [e]<=>[c], encoded by GRP78 [KLMA_20691] or KLMA_60040 or KLMA_60323 or MCH1 [KLMA_20423] or SSA2 [KLMA_20459] or SSA3 [KLMA_80367] or SSB [KLMA_50592] or SSC1 [KLMA_10712] or SSQ1 [KLMA_50274].
- fumarate [cytoplasm] => fumarate [extracellular]. diffusion: fumarate [e]<=>[c], encoded by GRP78 [KLMA_20691] or KLMA_60040 or SSA2 [KLMA_20459] or SSA3 [KLMA_80367] or SSB [KLMA_50592] or SSC1 [KLMA_10712] or SSQ1 [KLMA_50274].
- fumarate [extracellular] => fumarate [cytoplasm]. diffusion: fumarate [e]<=>[c] (reversible), encoded by GRP78 [KLMA_20691] or KLMA_60040 or SSA2 [KLMA_20459] or SSA3 [KLMA_80367] or SSB [KLMA_50592] or SSC1 [KLMA_10712] or SSQ1 [KLMA_50274].
- G00006 [cytoplasm] => G00006 [endoplasmic Reticulum]. diffusion: G00006 [c]<=>[r], no gene assigned.
- G00006 [endoplasmic Reticulum] => G00006 [cytoplasm]. diffusion: G00006 [c]<=>[r] (reversible), no gene assigned.
- G00009 [cytoplasm] => G00009 [endoplasmic Reticulum]. diffusion: G00009 [c]<=>[r], no gene assigned.
- G00009 [endoplasmic Reticulum] => G00009 [cytoplasm]. diffusion: G00009 [c]<=>[r] (reversible), no gene assigned.
- G10617 [cytoplasm] => G10617 [endoplasmic Reticulum]. diffusion: G10617 [c]<=>[r], no gene assigned.
- G10617 [endoplasmic Reticulum] => G10617 [cytoplasm]. diffusion: G10617 [c]<=>[r] (reversible), no gene assigned.
- glycerol [extracellular] => glycerol [cytoplasm]. diffusion: glycerol [e]<=>[c], encoded by FPS1 [KLMA_80411].
- glycerol [cytoplasm] => glycerol [extracellular]. diffusion: glycerol [e]<=>[c] (reversible), encoded by FPS1 [KLMA_80411].
- glycolaldehyde [extracellular] => glycolaldehyde [cytoplasm]. diffusion: glycolaldehyde [e]<=>[c], no gene assigned.
- glycolaldehyde [cytoplasm] => glycolaldehyde [extracellular]. diffusion: glycolaldehyde [e]<=>[c] (reversible), no gene assigned.
- glyoxylate [cytoplasm] => glyoxylate [extracellular]. diffusion: glyoxylate[c]<=>[e], no gene assigned.
- glyoxylate [extracellular] => glyoxylate [cytoplasm]. diffusion: glyoxylate[c]<=>[e] (reversible), no gene assigned.
- guanosine [extracellular] => guanosine [cytoplasm]. diffusion: guanosine [e]<=>[c], encoded by FUN26 [KLMA_30234].
- guanosine [cytoplasm] => guanosine [extracellular]. diffusion: guanosine [e]<=>[c] (reversible), encoded by FUN26 [KLMA_30234].
- homoisocitrate [mitochondrion] => homoisocitrate [cytoplasm]. diffusion: homoisocitrate [m]<=>[c], encoded by KLMA_60040.
- homoisocitrate [cytoplasm] => homoisocitrate [mitochondrion]. diffusion: homoisocitrate [m]<=>[c] (reversible), encoded by KLMA_60040.
- inosine [extracellular] => inosine [cytoplasm]. diffusion: inosine [e]<=>[c], encoded by FUN26 [KLMA_30234].
- inosine [cytoplasm] => inosine [extracellular]. diffusion: inosine [e]<=>[c] (reversible), encoded by FUN26 [KLMA_30234].
- iron [extracellular] => iron [cytoplasm]. diffusion: iron [e]<=>[c], encoded by CCC1 [KLMA_20129] or FET3 [KLMA_60187] or FET4 [KLMA_50625] or FET5 [KLMA_70045] or FTH1 [KLMA_40361] or FTR1 [KLMA_30617] or GRP78 [KLMA_20691] or SSA2 [KLMA_20459] or SSA3 [KLMA_80367] or SSB [KLMA_50592] or SSC1 [KLMA_10712] or SSQ1 [KLMA_50274].
- iron [cytoplasm] => iron [extracellular]. diffusion: iron [e]<=>[c] (reversible), encoded by CCC1 [KLMA_20129] or FET3 [KLMA_60187] or FET4 [KLMA_50625] or FET5 [KLMA_70045] or FTH1 [KLMA_40361] or FTR1 [KLMA_30617] or GRP78 [KLMA_20691] or SSA2 [KLMA_20459] or SSA3 [KLMA_80367] or SSB [KLMA_50592] or SSC1 [KLMA_10712] or SSQ1 [KLMA_50274].
- isoamyl acetate [cytoplasm] => isoamyl acetate [extracellular]. diffusion: isoamyl acetate[c]<=>[e], no gene assigned.
- isoamyl acetate [extracellular] => isoamyl acetate [cytoplasm]. diffusion: isoamyl acetate[c]<=>[e] (reversible), no gene assigned.
- isoamylol [cytoplasm] => isoamylol [extracellular]. diffusion: isoamylol [c]<=>[e], no gene assigned.
- isoamylol [extracellular] => isoamylol [cytoplasm]. diffusion: isoamylol [c]<=>[e] (reversible), no gene assigned.
- isoamylol [cytoplasm] => isoamylol [mitochondrion]. diffusion: isoamylol[c]<=>[m], no gene assigned.
- isoamylol [mitochondrion] => isoamylol [cytoplasm]. diffusion: isoamylol[c]<=>[m] (reversible), no gene assigned.
- isobutanol [cytoplasm] => isobutanol [extracellular]. diffusion: isobutanol[c]<=>[e], no gene assigned.
- isobutanol [extracellular] => isobutanol [cytoplasm]. diffusion: isobutanol[c]<=>[e] (reversible), no gene assigned.
- isobutanol [cytoplasm] => isobutanol [mitochondrion]. diffusion: isobutanol[c]<=>[m], no gene assigned.
- isobutanol [mitochondrion] => isobutanol [cytoplasm]. diffusion: isobutanol[c]<=>[m] (reversible), no gene assigned.
- isobutyraldehyde [cytoplasm] => isobutyraldehyde [extracellular]. diffusion: isobutyraldehyde [c]<=>[e], no gene assigned.
- isobutyraldehyde [extracellular] => isobutyraldehyde [cytoplasm]. diffusion: isobutyraldehyde [c]<=>[e] (reversible), no gene assigned.
- isocitrate [cytoplasm] => isocitrate [extracellular]. diffusion: isocitrate [e]<=>[c], encoded by GRP78 [KLMA_20691] or KLMA_60040 or SSA2 [KLMA_20459] or SSA3 [KLMA_80367] or SSB [KLMA_50592] or SSC1 [KLMA_10712] or SSQ1 [KLMA_50274].
- isocitrate [extracellular] => isocitrate [cytoplasm]. diffusion: isocitrate [e]<=>[c] (reversible), encoded by GRP78 [KLMA_20691] or KLMA_60040 or SSA2 [KLMA_20459] or SSA3 [KLMA_80367] or SSB [KLMA_50592] or SSC1 [KLMA_10712] or SSQ1 [KLMA_50274].
- isocitrate [cytoplasm] => isocitrate [mitochondrion]. diffusion: isocitrate [m]<=>[c] (reversible), encoded by KLMA_60040.
- isocitrate [mitochondrion] => isocitrate [cytoplasm]. diffusion: isocitrate [m]<=>[c], encoded by KLMA_60040.
- L-arabinitol [extracellular] => L-arabinitol [cytoplasm]. diffusion: L-arabinitol[e]<=>[c], no gene assigned.
- L-arabinitol [cytoplasm] => L-arabinitol [extracellular]. diffusion: L-arabinitol[e]<=>[c] (reversible), no gene assigned.
- L-arginine [extracellular] => L-arginine [cytoplasm]. diffusion: L-arginine [e]<=>[c], encoded by ARN1 [KLMA_10519] or ARN2 [KLMA_10008] or ARN2 [KLMA_10010] or ARN2 [KLMA_40087] or BTN1 [KLMA_50065] or GEX1 [KLMA_40627] or KLMA_30001 or KLMA_50001 or KLMA_60558 or KLMA_70001 or SIT1 [KLMA_30276] or VBA1 [KLMA_20151] or fnx1 [KLMA_40084] or fnx1 [KLMA_50139].
- L-arginine [cytoplasm] => L-arginine [extracellular]. diffusion: L-arginine [e]<=>[c] (reversible), encoded by ARN1 [KLMA_10519] or ARN2 [KLMA_10008] or ARN2 [KLMA_10010] or ARN2 [KLMA_40087] or BTN1 [KLMA_50065] or GEX1 [KLMA_40627] or KLMA_30001 or KLMA_50001 or KLMA_60558 or KLMA_70001 or SIT1 [KLMA_30276] or VBA1 [KLMA_20151] or fnx1 [KLMA_40084] or fnx1 [KLMA_50139].
- L-asparagine [extracellular] => L-asparagine [cytoplasm]. diffusion: L-asparagine [e]<=>[c], encoded by ARN1 [KLMA_10519] or ARN2 [KLMA_10008] or ARN2 [KLMA_10010] or ARN2 [KLMA_40087] or GEX1 [KLMA_40627] or KLMA_30001 or KLMA_50001 or KLMA_60558 or KLMA_70001 or SIT1 [KLMA_30276] or VBA1 [KLMA_20151] or fnx1 [KLMA_40084] or fnx1 [KLMA_50139].
- L-asparagine [cytoplasm] => L-asparagine [extracellular]. diffusion: L-asparagine [e]<=>[c] (reversible), encoded by ARN1 [KLMA_10519] or ARN2 [KLMA_10008] or ARN2 [KLMA_10010] or ARN2 [KLMA_40087] or GEX1 [KLMA_40627] or KLMA_30001 or KLMA_50001 or KLMA_60558 or KLMA_70001 or SIT1 [KLMA_30276] or VBA1 [KLMA_20151] or fnx1 [KLMA_40084] or fnx1 [KLMA_50139].
- L-aspartate [cytoplasm] => L-aspartate [extracellular]. diffusion: L-aspartate [c]=>[e], encoded by NYV1 [KLMA_40152] or PEP12 [KLMA_10689] or SNC2 [KLMA_50112] or SSO1 [KLMA_70218] or TLG2 [KLMA_10527] or VAM3 [KLMA_80235].
- L-aspartate [extracellular] => L-aspartate [cytoplasm]. diffusion: L-aspartate [e]<=>[c] (reversible), encoded by GRP78 [KLMA_20691] or KLMA_60040 or SSA2 [KLMA_20459] or SSA3 [KLMA_80367] or SSB [KLMA_50592] or SSC1 [KLMA_10712] or SSQ1 [KLMA_50274].
- L-aspartate [cytoplasm] => L-aspartate [mitochondrion]. diffusion: L-aspartate [m]<=>[c] (reversible), encoded by KLMA_60040.
- L-aspartate [mitochondrion] => L-aspartate [cytoplasm]. diffusion: L-aspartate [m]<=>[c], encoded by KLMA_60040.
- L-aspartate 4-semialdehyde [mitochondrion] => L-aspartate 4-semialdehyde [cytoplasm]. diffusion: L-aspartate 4-semialdehyde [m]<=>[c], encoded by KLMA_60040.
- L-aspartate 4-semialdehyde [cytoplasm] => L-aspartate 4-semialdehyde [mitochondrion]. diffusion: L-aspartate 4-semialdehyde [m]<=>[c] (reversible), encoded by KLMA_60040.
- L-glucitol [extracellular] => L-glucitol [cytoplasm]. diffusion: L-glucitol[e]<=>[c], no gene assigned.
- L-glucitol [cytoplasm] => L-glucitol [extracellular]. diffusion: L-glucitol[e]<=>[c] (reversible), no gene assigned.
- L-glutamate [cytoplasm] => L-glutamate [extracellular]. diffusion: L-glutamate [c]=>[e], encoded by NYV1 [KLMA_40152] or PEP12 [KLMA_10689] or SNC2 [KLMA_50112] or SSO1 [KLMA_70218] or TLG2 [KLMA_10527] or VAM3 [KLMA_80235].
- L-glutamate [extracellular] => L-glutamate [cytoplasm]. diffusion: L-glutamate [e]<=>[c] (reversible), encoded by GRP78 [KLMA_20691] or KLMA_60040 or SSA2 [KLMA_20459] or SSA3 [KLMA_80367] or SSB [KLMA_50592] or SSC1 [KLMA_10712] or SSQ1 [KLMA_50274].
- L-glutamate [cytoplasm] => L-glutamate [mitochondrion]. diffusion: L-glutamate [m]<=>[c] (reversible), encoded by KLMA_60040.
- L-glutamate [mitochondrion] => L-glutamate [cytoplasm]. diffusion: L-glutamate [m]<=>[c], encoded by KLMA_60040.
- L-glycine [cytoplasm] => L-glycine [extracellular]. diffusion: L-glycine [c]=>[e], encoded by NYV1 [KLMA_40152] or PEP12 [KLMA_10689] or SNC2 [KLMA_50112] or SSO1 [KLMA_70218] or TLG2 [KLMA_10527] or VAM3 [KLMA_80235].
- L-glycine [mitochondrion] => L-glycine [cytoplasm]. diffusion: L-glycine [m]<=>[c], no gene assigned.
- L-glycine [cytoplasm] => L-glycine [mitochondrion]. diffusion: L-glycine [m]<=>[c] (reversible), no gene assigned.
- L-histidine [extracellular] => L-histidine [cytoplasm]. diffusion: L-histidine [e]<=>[c], encoded by ARN1 [KLMA_10519] or ARN2 [KLMA_10008] or ARN2 [KLMA_10010] or ARN2 [KLMA_40087] or GEX1 [KLMA_40627] or KLMA_30001 or KLMA_50001 or KLMA_60558 or KLMA_70001 or SIT1 [KLMA_30276] or VBA1 [KLMA_20151] or fnx1 [KLMA_40084] or fnx1 [KLMA_50139].
- L-histidine [cytoplasm] => L-histidine [extracellular]. diffusion: L-histidine [e]<=>[c] (reversible), encoded by ARN1 [KLMA_10519] or ARN2 [KLMA_10008] or ARN2 [KLMA_10010] or ARN2 [KLMA_40087] or GEX1 [KLMA_40627] or KLMA_30001 or KLMA_50001 or KLMA_60558 or KLMA_70001 or SIT1 [KLMA_30276] or VBA1 [KLMA_20151] or fnx1 [KLMA_40084] or fnx1 [KLMA_50139].
- L-isoleucine [extracellular] => L-isoleucine [cytoplasm]. diffusion: L-isoleucine [e]<=>[c], encoded by FMP42 [KLMA_10311].
- L-isoleucine [cytoplasm] => L-isoleucine [extracellular]. diffusion: L-isoleucine [e]<=>[c] (reversible), encoded by FMP42 [KLMA_10311].
- L-leucine [cytoplasm] => L-leucine [extracellular]. diffusion: L-leucine [e]<=>[c], encoded by ATG22 [KLMA_10053].
- L-leucine [extracellular] => L-leucine [cytoplasm]. diffusion: L-leucine [e]<=>[c] (reversible), encoded by ATG22 [KLMA_10053].
- L-lysine [extracellular] => L-lysine [cytoplasm]. diffusion: L-lysine [e]<=>[c], encoded by ARN1 [KLMA_10519] or ARN2 [KLMA_10008] or ARN2 [KLMA_10010] or ARN2 [KLMA_40087] or GEX1 [KLMA_40627] or KLMA_30001 or KLMA_50001 or KLMA_60558 or KLMA_70001 or SIT1 [KLMA_30276] or VBA1 [KLMA_20151] or fnx1 [KLMA_40084] or fnx1 [KLMA_50139].
- L-lysine [cytoplasm] => L-lysine [extracellular]. diffusion: L-lysine [e]<=>[c] (reversible), encoded by ARN1 [KLMA_10519] or ARN2 [KLMA_10008] or ARN2 [KLMA_10010] or ARN2 [KLMA_40087] or GEX1 [KLMA_40627] or KLMA_30001 or KLMA_50001 or KLMA_60558 or KLMA_70001 or SIT1 [KLMA_30276] or VBA1 [KLMA_20151] or fnx1 [KLMA_40084] or fnx1 [KLMA_50139].
- L-phenylalanine [extracellular] => L-phenylalanine [cytoplasm]. diffusion: L-phenylalanine [e]<=>[c], encoded by FMP42 [KLMA_10311].
- L-phenylalanine [cytoplasm] => L-phenylalanine [extracellular]. diffusion: L-phenylalanine [e]<=>[c] (reversible), encoded by FMP42 [KLMA_10311].
- L-serine [mitochondrion] => L-serine [cytoplasm]. diffusion: L-serine [m]<=>[c], no gene assigned.
- L-serine [cytoplasm] => L-serine [mitochondrion]. diffusion: L-serine [m]<=>[c] (reversible), no gene assigned.
- L-sorbose [extracellular] => L-sorbose [cytoplasm]. diffusion: L-sorbose[e]<=>[c], no gene assigned.
- L-sorbose [cytoplasm] => L-sorbose [extracellular]. diffusion: L-sorbose[e]<=>[c] (reversible), no gene assigned.
- L-tyrosine [extracellular] => L-tyrosine [cytoplasm]. diffusion: L-tyrosine [e]<=>[c], encoded by ARN1 [KLMA_10519] or ARN2 [KLMA_10008] or ARN2 [KLMA_10010] or ARN2 [KLMA_40087] or GEX1 [KLMA_40627] or KLMA_30001 or KLMA_50001 or KLMA_60558 or KLMA_70001 or SIT1 [KLMA_30276] or VBA1 [KLMA_20151] or fnx1 [KLMA_40084] or fnx1 [KLMA_50139].
- L-tyrosine [cytoplasm] => L-tyrosine [extracellular]. diffusion: L-tyrosine [e]<=>[c] (reversible), encoded by ARN1 [KLMA_10519] or ARN2 [KLMA_10008] or ARN2 [KLMA_10010] or ARN2 [KLMA_40087] or GEX1 [KLMA_40627] or KLMA_30001 or KLMA_50001 or KLMA_60558 or KLMA_70001 or SIT1 [KLMA_30276] or VBA1 [KLMA_20151] or fnx1 [KLMA_40084] or fnx1 [KLMA_50139].
- L-valine [extracellular] => L-valine [cytoplasm]. diffusion: L-valine [e]<=>[c], encoded by FMP42 [KLMA_10311].
- L-valine [cytoplasm] => L-valine [extracellular]. diffusion: L-valine [e]<=>[c] (reversible), encoded by FMP42 [KLMA_10311].
- laurate [extracellular] => laurate [cytoplasm]. diffusion: laurate [e]<=>[c], encoded by GRP78 [KLMA_20691] or KLMA_60040 or MCH1 [KLMA_20423] or SSA2 [KLMA_20459] or SSA3 [KLMA_80367] or SSB [KLMA_50592] or SSC1 [KLMA_10712] or SSQ1 [KLMA_50274].
- laurate [cytoplasm] => laurate [extracellular]. diffusion: laurate [e]<=>[c] (reversible), encoded by GRP78 [KLMA_20691] or KLMA_60040 or MCH1 [KLMA_20423] or SSA2 [KLMA_20459] or SSA3 [KLMA_80367] or SSB [KLMA_50592] or SSC1 [KLMA_10712] or SSQ1 [KLMA_50274].
- linoleate [cytoplasm] => linoleate [mitochondrion]. diffusion: linoleate [c]<=>[m], encoded by KLMA_60040.
- linoleate [mitochondrion] => linoleate [cytoplasm]. diffusion: linoleate [m]=>[c], encoded by QCR9 [KLMA_30208].
- myo-inositol [extracellular] => myo-inositol [cytoplasm]. diffusion: myo-inositol [e]<=>[c], encoded by LAC12 [KLMA_20830] or LAC12 [KLMA_30010] or LAC12 [KLMA_30728] or LAC12 [KLMA_80005].
- myo-inositol [cytoplasm] => myo-inositol [extracellular]. diffusion: myo-inositol [e]<=>[c] (reversible), encoded by LAC12 [KLMA_20830] or LAC12 [KLMA_30010] or LAC12 [KLMA_30728] or LAC12 [KLMA_80005].
- myristate [cytoplasm] => myristate [mitochondrion]. diffusion: myristate [c]=>[m], encoded by PEX3 [KLMA_60104].
- myristate [mitochondrion] => myristate [cytoplasm]. diffusion: myristate [m]<=>[c], encoded by NCE102 [KLMA_50482].
- myristate [cytoplasm] => myristate [extracellular]. diffusion: myristate [e]<=>[c], encoded by GRP78 [KLMA_20691] or SSA2 [KLMA_20459] or SSA3 [KLMA_80367] or SSB [KLMA_50592] or SSC1 [KLMA_10712] or SSQ1 [KLMA_50274].
- myristate [extracellular] => myristate [cytoplasm]. diffusion: myristate [e]<=>[c] (reversible), encoded by GRP78 [KLMA_20691] or SSA2 [KLMA_20459] or SSA3 [KLMA_80367] or SSB [KLMA_50592] or SSC1 [KLMA_10712] or SSQ1 [KLMA_50274].
- NADP(+) [cytoplasm] => NADP(+) [endoplasmic Reticulum]. diffusion: NADP(+) [c]<=>[r], no gene assigned.
- NADP(+) [endoplasmic Reticulum] => NADP(+) [cytoplasm]. diffusion: NADP(+) [c]<=>[r] (reversible), no gene assigned.
- octanoate [cytoplasm] => octanoate [mitochondrion]. diffusion: octanoate [c]=>[m], encoded by PEX3 [KLMA_60104].
- octanoate [mitochondrion] => octanoate [cytoplasm]. diffusion: octanoate [m]<=>[c], encoded by NCE102 [KLMA_50482].
- octanoate [cytoplasm] => octanoate [extracellular]. diffusion: octanoate[e]<=>[c] (reversible), no gene assigned.
- octanoate [extracellular] => octanoate [cytoplasm]. diffusion: octanoate[e]<=>[c], no gene assigned.
- oleate [mitochondrion] => oleate [cytoplasm]. diffusion: oleate [m]<=>[c], encoded by NCE102 [KLMA_50482].
- oleate [cytoplasm] => oleate [mitochondrion]. diffusion: oleate [m]<=>[c] (reversible), encoded by NCE102 [KLMA_50482].
- oxaloacetate [cytoplasm] => oxaloacetate [extracellular]. diffusion: oxaloacetate [e]<=>[c], encoded by GRP78 [KLMA_20691] or KLMA_60040 or SSA2 [KLMA_20459] or SSA3 [KLMA_80367] or SSB [KLMA_50592] or SSC1 [KLMA_10712] or SSQ1 [KLMA_50274].
- oxaloacetate [extracellular] => oxaloacetate [cytoplasm]. diffusion: oxaloacetate [e]<=>[c] (reversible), encoded by GRP78 [KLMA_20691] or KLMA_60040 or SSA2 [KLMA_20459] or SSA3 [KLMA_80367] or SSB [KLMA_50592] or SSC1 [KLMA_10712] or SSQ1 [KLMA_50274].
- palmitate [cytoplasm] => palmitate [mitochondrion]. diffusion: palmitate [c]=>[m], encoded by PEX3 [KLMA_60104].
- palmitate [mitochondrion] => palmitate [cytoplasm]. diffusion: palmitate [m]<=>[c], encoded by NCE102 [KLMA_50482].
- palmitoleate [mitochondrion] => palmitoleate [cytoplasm]. diffusion: palmitoleate [m]<=>[c], encoded by NCE102 [KLMA_50482].
- palmitoleate [cytoplasm] => palmitoleate [mitochondrion]. diffusion: palmitoleate [m]<=>[c] (reversible), encoded by NCE102 [KLMA_50482].
- phenylacetaldehyde [cytoplasm] => phenylacetaldehyde [extracellular]. diffusion: phenylacetaldehyde[c]<=>[e], no gene assigned.
- phenylacetaldehyde [extracellular] => phenylacetaldehyde [cytoplasm]. diffusion: phenylacetaldehyde[c]<=>[e] (reversible), no gene assigned.
- phosphatidate [mitochondrion] => phosphatidate [cytoplasm]. diffusion: phosphatidate [m]<=>[c], no gene assigned.
- phosphatidate [cytoplasm] => phosphatidate [mitochondrion]. diffusion: phosphatidate [m]<=>[c] (reversible), no gene assigned.
- phosphatidyl-L-serine [cytoplasm] => phosphatidyl-L-serine [mitochondrion]. diffusion: phosphatidyl-L-serine [c]<=>[m], no gene assigned.
- phosphatidyl-L-serine [mitochondrion] => phosphatidyl-L-serine [cytoplasm]. diffusion: phosphatidyl-L-serine [c]<=>[m] (reversible), no gene assigned.
- phosphatidylethanolamine [mitochondrion] => phosphatidylethanolamine [cytoplasm]. diffusion: phosphatidylethanolamine [m]<=>[c], no gene assigned.
- phosphatidylethanolamine [cytoplasm] => phosphatidylethanolamine [mitochondrion]. diffusion: phosphatidylethanolamine [m]<=>[c] (reversible), no gene assigned.
- phosphoenolpyruvate [extracellular] => phosphoenolpyruvate [cytoplasm]. diffusion: phosphoenolpyruvate [e]<=>[c], encoded by GRP78 [KLMA_20691] or KLMA_60040 or MCH1 [KLMA_20423] or SSA2 [KLMA_20459] or SSA3 [KLMA_80367] or SSB [KLMA_50592] or SSC1 [KLMA_10712] or SSQ1 [KLMA_50274].
- phosphoenolpyruvate [cytoplasm] => phosphoenolpyruvate [extracellular]. diffusion: phosphoenolpyruvate [e]<=>[c] (reversible), encoded by GRP78 [KLMA_20691] or KLMA_60040 or MCH1 [KLMA_20423] or SSA2 [KLMA_20459] or SSA3 [KLMA_80367] or SSB [KLMA_50592] or SSC1 [KLMA_10712] or SSQ1 [KLMA_50274].
- protein asparagine [cytoplasm] => protein asparagine [endoplasmic Reticulum]. diffusion: protein asparagine [c]<=>[r], no gene assigned.
- protein asparagine [endoplasmic Reticulum] => protein asparagine [cytoplasm]. diffusion: protein asparagine [c]<=>[r] (reversible), no gene assigned.
- pyruvate [cytoplasm] => pyruvate [extracellular]. diffusion: pyruvate [e]<=>[c], encoded by GRP78 [KLMA_20691] or KLMA_60040 or SSA2 [KLMA_20459] or SSA3 [KLMA_80367] or SSB [KLMA_50592] or SSC1 [KLMA_10712] or SSQ1 [KLMA_50274].
- pyruvate [extracellular] => pyruvate [cytoplasm]. diffusion: pyruvate [e]<=>[c] (reversible), encoded by GRP78 [KLMA_20691] or KLMA_60040 or SSA2 [KLMA_20459] or SSA3 [KLMA_80367] or SSB [KLMA_50592] or SSC1 [KLMA_10712] or SSQ1 [KLMA_50274].
- sn-glycero-3-phosphocholine [extracellular] => sn-glycero-3-phosphocholine [cytoplasm]. diffusion: sn-glycero-3-phosphocholine[e]<=>[c], encoded by KLMA_30601 or KLMA_30672.
- sn-glycero-3-phosphocholine [cytoplasm] => sn-glycero-3-phosphocholine [extracellular]. diffusion: sn-glycero-3-phosphocholine[e]<=>[c] (reversible), encoded by KLMA_30601 or KLMA_30672.
- stearate [cytoplasm] => stearate [extracellular]. diffusion: stearate [e]<=>[c], encoded by GRP78 [KLMA_20691] or SSA2 [KLMA_20459] or SSA3 [KLMA_80367] or SSB [KLMA_50592] or SSC1 [KLMA_10712] or SSQ1 [KLMA_50274].
- stearate [extracellular] => stearate [cytoplasm]. diffusion: stearate [e]<=>[c] (reversible), encoded by GRP78 [KLMA_20691] or SSA2 [KLMA_20459] or SSA3 [KLMA_80367] or SSB [KLMA_50592] or SSC1 [KLMA_10712] or SSQ1 [KLMA_50274].
- stearate [cytoplasm] => stearate [mitochondrion]. diffusion: stearate [m]<=>[c] (reversible), encoded by NCE102 [KLMA_50482].
- stearate [mitochondrion] => stearate [cytoplasm]. diffusion: stearate [m]<=>[c], encoded by NCE102 [KLMA_50482].
- sulphate [extracellular] => sulphate [cytoplasm]. diffusion: sulphate [e]<=>[c], encoded by GRP78 [KLMA_20691] or KLMA_20368 or KLMA_20505 or RRT8 [KLMA_10598] or SSA2 [KLMA_20459] or SSA3 [KLMA_80367] or SSB [KLMA_50592] or SSC1 [KLMA_10712] or SSQ1 [KLMA_50274] or SUL2 [KLMA_40147].
- sulphate [cytoplasm] => sulphate [extracellular]. diffusion: sulphate [e]<=>[c] (reversible), encoded by GRP78 [KLMA_20691] or KLMA_20368 or KLMA_20505 or RRT8 [KLMA_10598] or SSA2 [KLMA_20459] or SSA3 [KLMA_80367] or SSB [KLMA_50592] or SSC1 [KLMA_10712] or SSQ1 [KLMA_50274] or SUL2 [KLMA_40147].
- taurine [cytoplasm] => taurine [extracellular]. diffusion: taurine[c]<=>[e], no gene assigned.
- taurine [extracellular] => taurine [cytoplasm]. diffusion: taurine[c]<=>[e] (reversible), no gene assigned.
- TRX1 [cytoplasm] => TRX1 [mitochondrion]. diffusion: TRX1 [c]=>[m], encoded by PEX3 [KLMA_60104].
- TRX1 [mitochondrion] => TRX1 [cytoplasm]. diffusion: TRX1 [m]<=>[c], encoded by NCE102 [KLMA_50482].
- TRX1 disulphide [cytoplasm] => TRX1 disulphide [mitochondrion]. diffusion: TRX1 disulphide [c]=>[m], encoded by PEX3 [KLMA_60104].
- TRX1 disulphide [mitochondrion] => TRX1 disulphide [cytoplasm]. diffusion: TRX1 disulphide [m]<=>[c], encoded by NCE102 [KLMA_50482].
- urate [cytoplasm] => urate [extracellular]. diffusion: urate [e]<=>[c], encoded by GRP78 [KLMA_20691] or KLMA_60040 or SSA2 [KLMA_20459] or SSA3 [KLMA_80367] or SSB [KLMA_50592] or SSC1 [KLMA_10712] or SSQ1 [KLMA_50274].
- urate [extracellular] => urate [cytoplasm]. diffusion: urate [e]<=>[c] (reversible), encoded by GRP78 [KLMA_20691] or KLMA_60040 or SSA2 [KLMA_20459] or SSA3 [KLMA_80367] or SSB [KLMA_50592] or SSC1 [KLMA_10712] or SSQ1 [KLMA_50274].
- uridine [extracellular] => uridine [cytoplasm]. diffusion: uridine [e]<=>[c], encoded by FUN26 [KLMA_30234].
- uridine [cytoplasm] => uridine [extracellular]. diffusion: uridine [e]<=>[c] (reversible), encoded by FUN26 [KLMA_30234].
- zymosterol [extracellular] => zymosterol [cytoplasm]. diffusion: zymosterol [e]<=>[c], encoded by ARV1 [KLMA_50573].
- zymosterol [cytoplasm] => zymosterol [extracellular]. diffusion: zymosterol [e]<=>[c] (reversible), encoded by ARV1 [KLMA_50573].